Mergem of draft translated to metanetx (mergem v1.1.0) (natJimenez/eukaryo_methods): L-arginine biosynthesis IV (archaebacteria)
Organism: an organism or community that the file does not name
4 reactions and 6 genes.
The model file names no subsystems; reactions are grouped by the subsystem or pathway that their identifiers have in BiGG, VMH, KEGG or MetaCyc, so a group may be only a fragment of its pathway.

1. carbamoyl phosphate synthetase (MNXR96485)
   2 ATP + L-glutamine + hydrogencarbonate + H2O -> L-glutamate + carbamoyl phosphate + 2 ADP + phosphate + 2 H+  (cytosol)
   Genes: gp_EGV__NINE____ONE____NINE____FOUR____TWO______FOUR____SIX______ONE__ or gp_EGV__NINE____FIVE____EIGHT____SEVEN____ONE______FOUR____SIX______ONE__

2. ornithine carbamoyltransferase (MNXR102137~)
   L-ornithine + carbamoyl phosphate <-> H+ + L-citrulline + phosphate  (cytosol)
   Genes: gp_EGV__NINE____SIX____FIVE____FOUR____THREE______FOUR____SIX______ONE__

3. argininosuccinate synthase (MNXR138060~)
   L-aspartate + L-citrulline + ATP -> H+ + L-arginino-succinate + diphosphate + AMP  (cytosol)
   Genes: gp_EGW__ONE____FOUR____FIVE____EIGHT____SIX______FOUR____SIX______ONE__ or gp_EGW__ONE____FOUR____ZERO____SIX____ZERO______FOUR____SIX______ONE__

4. argininosuccinate lyase (MNXR138059~)
   L-arginino-succinate <-> fumarate + L-arginine  (cytosol)
   Genes: gp_EGW__ONE____TWO____SIX____SIX____SIX______FOUR____SIX______ONE__